lane122s000601_bin.3.s (franciscozorrilla/soil_auxo): Central Metabolism
Organism: an organism or community that the file does not name
3 reactions and 2 genes.
The model file names no subsystems; reactions are grouped by the subsystem or pathway that their identifiers have in BiGG, VMH, KEGG or MetaCyc, so a group may be only a fragment of its pathway.

1. Glycerol-3-phosphate dehydrogenase (FAD) (G3PD), EC 1.1.5.3, 1.1.99.5
   Flavin adenine dinucleotide oxidized + Glycerol 3-phosphate ⇌ Dihydroxyacetone phosphate + Flavin adenine dinucleotide reduced  (cytosol)
   Genes: NODE_1_length_1019408_cov_8_645550_481

2. Isobutyryl-CoA mutase (IBTMr), EC 5.4.99.13
   Butanoyl-CoA ⇌ Isobutyryl-CoA  (cytosol)

3. Inositol 2-dehydrogenase (INS2D), EC 1.1.1.18
   Myo-Inositol + Nicotinamide adenine dinucleotide → 2-Inosose + H+ + Nicotinamide adenine dinucleotide - reduced  (cytosol)
   Genes: NODE_2_length_952216_cov_8_265472_480